One subsystem of SRR9220047.asm1 (Gibbons-Lab/2021_microbiome_course_data), a genome-scale metabolic model of an organism or community that the file does not name: 103 reactions and 77 genes.
The model file names no subsystems; reactions are grouped by the subsystem or pathway that their identifiers have in BiGG, VMH, KEGG or MetaCyc, so a group may be only a fragment of its pathway.

- 4-aminobenzoyl-glutamate + H2O <=> 4-Aminobenzoate + L-Glutamate in the cytosol. P-aminobenzoyl-glutamate hydrolase, encoded by k141_22_44 and k141_51_3.
- ATP + Dihydropteroate + L-Glutamate => ADP + 7,8-Dihydrofolate + H+ + Phosphate in the cytosol. Dihydrofolate synthase (EC 6.3.2.12, 6.3.2.17), encoded by k141_91_2.
- 7,8-Dihydrofolate + H+ + NADPH <=> NADP+ + 5,6,7,8-Tetrahydrofolate in the cytosol. Dihydrofolate reductase (EC 1.5.1.3), encoded by k141_113_10 or k141_140_15 or k141_89_63 or k141_89_64.
- ATP + L-Glutamate + TRNA (Glu) => AMP + L-Glutamyl-tRNA(Glu) + Diphosphate in the cytosol. Glutamyl-tRNA synthetase (EC 6.1.1.17, 6.1.1.24), encoded by k141_86_6.
- L-Glutamyl-tRNA(Glu) + H+ + NADPH => L-Glutamate 1-semialdehyde + NADP+ + TRNA (Glu) in the cytosol. Glutamyl-tRNA reductase (EC 1.2.1.70), no gene assigned.
- L-Glutamate 1-semialdehyde <=> 5-Amino-4-oxopentanoate in the cytosol. Glutamate-1-semialdehyde aminotransferase (EC 5.4.3.8), no gene assigned.
- 2 5-Amino-4-oxopentanoate => 2 H2O + H+ + Porphobilinogen in the cytosol. Porphobilinogen synthase (EC 4.2.1.24), no gene assigned.
- L-Glutamate 1-semialdehyde + H2O + NADP+ => L-Glutamate + 2 H+ + NADPH in the cytosol. GSEALD, no gene assigned.
- Glyceraldehyde 3-phosphate + L-Glutamine + D-Ribulose 5-phosphate <=> L-Glutamate + 3 H2O + H+ + Phosphate + Pyridoxal 5'-phosphate in the cytosol. Pyridoxal 5-phosphate synthase (EC 4.3.3.6), no gene assigned.
- D-Alanine + Pyridoxal 5'-phosphate => Pyridoxamine 5'-phosphate + Pyruvate in the cytosol. D-alanine transaminase, encoded by k141_128_58.
- H2O + Pyridoxamine 5'-phosphate => Phosphate + Pyridoxamine in the cytosol. Hypothetical enyme (EC 3.1.3.74), encoded by k141_168_47.
- ATP + Pyridoxamine => ADP + H+ + Pyridoxamine 5'-phosphate in the cytosol. Pyridoxamine kinase (EC 2.7.1.35), encoded by k141_24_9.
- H2O + O2 + Pyridoxamine 5'-phosphate => Hydrogen peroxide + Ammonium + Pyridoxal 5'-phosphate in the cytosol. Pyridoxamine 5'-phosphate oxidase (EC 1.4.3.5), no gene assigned.
- L-Alanine + Pyridoxal 5'-phosphate => Pyridoxamine 5'-phosphate + Pyruvate in the cytosol. Alanine transaminase, encoded by k141_128_58.
- Glyceraldehyde 3-phosphate + H+ + Pyruvate => CO2 + 1-deoxy-D-xylulose 5-phosphate in the cytosol. 1-deoxy-D-xylulose 5-phosphate synthase (EC 2.2.1.7), encoded by k141_172_69.
- 1-deoxy-D-xylulose 5-phosphate + H+ + NADPH => 2-C-methyl-D-erythritol 4-phosphate + NADP+ in the cytosol. 1-deoxy-D-xylulose reductoisomerase (EC 1.1.1.267), no gene assigned.
- ATP + L-Cysteine + 1-deoxy-D-xylulose 5-phosphate + L-Tyrosine => 4-Hydroxy-benzyl alcohol + 4-Methyl-5-(2-phosphoethyl)-thiazole + L-Alanine + AMP + CO2 + H2O + H+ + Diphosphate in the cytosol. Thiazole phosphate synthesis, encoded by k141_128_20 or k141_128_79 or (k141_119_14 and k141_30_14) or (k141_128_20 and k141_30_14).
- 2-Methyl-4-amino-5-hydroxymethylpyrimidine diphosphate + 4-Methyl-5-(2-phosphoethyl)-thiazole + H+ => Diphosphate + Thiamin monophosphate in the cytosol. Thiamine-phosphate diphosphorylase (EC 2.5.1.3), encoded by k141_24_9.
- H2O + Pyridoxal 5'-phosphate => Phosphate + Pyridoxal in the cytosol. Pyridoxal 5-phosphate phosphatase (EC 3.1.3.74), encoded by k141_116_78 or k141_160_48 or k141_168_47 or k141_175_5 or k141_81_2.
- ATP + Pyridoxal => ADP + H+ + Pyridoxal 5'-phosphate in the cytosol. Pyridoxal kinase (EC 2.7.1.35), encoded by k141_24_9.
- 4-Hydroxy-L-threonine + ATP => ADP + H+ + O-Phospho-4-hydroxy-L-threonine in the cytosol. 4-Hydroxy-L-threonine kinase (EC 2.7.1), encoded by k141_124_30.
- Chorismate + L-Glutamine => 4-amino-4-deoxychorismate + L-Glutamate in the cytosol. 4-amino-4-deoxychorismate synthase (EC 2.6.1.85), encoded by k141_180_4 or k141_21_22 or k141_21_23 or (k141_21_22 and k141_21_23).
- 4-amino-4-deoxychorismate => 4-Aminobenzoate + H+ + Pyruvate in the cytosol. 4-aminobenzoate synthase (EC 4.1.3.38), encoded by k141_21_22 or k141_2_1.
- 2-Demethylmenaquinone 8 + S-Adenosyl-L-methionine => S-Adenosyl-L-homocysteine + H+ + Menaquinone 8 in the cytosol. S-adenosylmethione:2-demethylmenaquinone methyltransferase, no gene assigned.
- L-Aspartate + Menaquinone 8 => H+ + Iminoaspartate + Menaquinol 8 in the cytosol. L-aspartate oxidase, encoded by k141_168_39.
- Dihydroxyacetone phosphate + Iminoaspartate => 2 H2O + Phosphate + Quinolinate in the cytosol. Quinolinate synthase (EC 2.5.1.72), encoded by k141_168_41.
- 2 H+ + 5-Phospho-alpha-D-ribose 1-diphosphate + Quinolinate => CO2 + Nicotinate D-ribonucleotide + Diphosphate in the cytosol. Nicotinate-nucleotide diphosphorylase (carboxylating) (EC 2.4.2.19), encoded by k141_168_40.
- 5-Amino-6-(5'-phosphoribosylamino)uracil + H+ + NADPH => 5-Amino-6-(5'-phosphoribitylamino)uracil + NADP+ in the cytosol. 5-amino-6-(5-phosphoribosylamino)uracil reductase (EC 1.1.1.193), encoded by k141_168_44.
- 5-Amino-6-(5'-phosphoribitylamino)uracil + H2O => 4-(1-D-Ribitylamino)-5-aminouracil + Phosphate in the cytosol. Pyrimidine phosphatase (EC 3.1.3.-, 3.1.3.104), encoded by k141_116_78.
- 4-(1-D-Ribitylamino)-5-aminouracil + 3,4-dihydroxy-2-butanone 4-phosphate => 6,7-Dimethyl-8-(1-D-ribityl)lumazine + 2 H2O + Phosphate in the cytosol. Riboflavin synthase (EC 2.5.1.78, 2.5.1.9), no gene assigned.
- 2 6,7-Dimethyl-8-(1-D-ribityl)lumazine => 4-(1-D-Ribitylamino)-5-aminouracil + Riboflavin C17H20N4O6 in the cytosol. Riboflavin synthase (EC 2.5.1.9), no gene assigned.
- H+ + NADPH + Riboflavin C17H20N4O6 => NADP+ + Reduced riboflavin in the cytosol. Flavin reductase (EC 1.5.1.30, 1.5.1.41), encoded by k141_45_3.
- ATP + Riboflavin C17H20N4O6 => ADP + FMN C17H19N4O9P + H+ in the cytosol. Riboflavin kinase (EC 2.7.1.26), encoded by k141_140_16.
- ATP + FMN C17H19N4O9P + H+ => FAD + Diphosphate in the cytosol. FMN adenylyltransferase (EC 2.7.7.2), encoded by k141_140_16.
- FMN C17H19N4O9P + H+ + NADH => Reduced FMN + NAD+ in the cytosol. FMN reductase (EC 1.5.1.-, 1.5.1.36, 1.5.1.39, 1.5.1.41, 1.5.1.42), encoded by k141_21_8.
- L-Aspartate + H+ => Beta-Alanine + CO2 in the cytosol. Aspartate 1-decarboxylase (EC 4.1.1.11, 4.1.1.15), encoded by k141_7_33.
- Beta-Alanine + ATP + (R)-Pantoate => AMP + H+ + (R)-Pantothenate + Diphosphate in the cytosol. Pantothenate synthase (EC 6.3.2.1), encoded by k141_89_78.
- ATP + (R)-Pantothenate => D-4'-Phosphopantothenate + ADP + H+ in the cytosol. Pantothenate kinase (EC 2.7.1.33), encoded by k141_8_8.
- D-4'-Phosphopantothenate + CTP + L-Cysteine => N-((R)-4-Phosphopantothenoyl)-L-cysteine + CMP + H+ + Diphosphate in the cytosol. Phosphopantothenate-cysteine ligase (EC 6.3.2.5), encoded by k141_175_22.
- N-((R)-4-Phosphopantothenoyl)-L-cysteine + H+ => CO2 + Pantetheine 4'-phosphate in the cytosol. Phosphopantothenoylcysteine decarboxylase (EC 4.1.1.36), encoded by k141_175_22.
- ATP + H+ + Pantetheine 4'-phosphate => Dephospho-CoA + Diphosphate in the cytosol. Pantetheine-phosphate adenylyltransferase (EC 2.7.7.3), encoded by k141_180_37.
- ATP + Dephospho-CoA => ADP + CoA + H+ in the cytosol. Dephospho-CoA kinase (EC 2.7.1.24), encoded by k141_80_49.
- L-Aspartate + Ubiquinone-8 => H+ + Iminoaspartate + Ubiquinol-8 in the cytosol. L-aspartate oxidase, encoded by k141_168_39.
- L-Aspartate + Fumarate => H+ + Iminoaspartate + Succinate in the cytosol. L-aspartate oxidase (EC 1.5.99), encoded by k141_168_38 or k141_168_39.
- L-Aspartate + O2 => Hydrogen peroxide + H+ + Iminoaspartate in the cytosol. L-aspartate oxidase (EC 1.4.3.16), encoded by k141_168_39.
- 4-(cytidine 5'-diphospho)-2-C-methyl-D-erythritol + ATP => 2-phospho-4-(cytidine 5'-diphospho)-2-C-methyl-D-erythritol + ADP + H+ in the cytosol. 4-(cytidine 5'-diphospho)-2-C-methyl-D-erythritol kinase (EC 2.7.1.148), encoded by k141_124_30.
- 2-phospho-4-(cytidine 5'-diphospho)-2-C-methyl-D-erythritol => 2-C-methyl-D-erythritol 2,4-cyclodiphosphate + CMP in the cytosol. 2-C-methyl-D-erythritol 2,4-cyclodiphosphate synthase (EC 4.6.1.12), no gene assigned.
- D-Ribulose 5-phosphate => 3,4-dihydroxy-2-butanone 4-phosphate + Formate in the cytosol. 3,4-Dihydroxy-2-butanone-4-phosphate synthase (EC 4.1.99.12), no gene assigned.
- 1-hydroxy-2-methyl-2-(E)-butenyl 4-diphosphate + H+ + NADH => Dimethylallyl diphosphate + H2O + NAD+ in the cytosol. 1-hydroxy-2-methyl-2-(E)-butenyl 4-diphosphate reductase (dmpp) (EC 1.17.1.2), encoded by k141_89_77.
- Dimethylallyl diphosphate + Isopentenyl diphosphate => Geranyl diphosphate + Diphosphate in the cytosol. Dimethylallyltranstransferase (EC 2.5.1.1), encoded by k141_178_36 or k141_192_19.
- Geranyl diphosphate + Isopentenyl diphosphate => Farnesyl diphosphate + Diphosphate in the cytosol. Geranyltranstransferase (EC 2.5.1.10), encoded by k141_140_28 or k141_178_36 or k141_192_19.
- Farnesyl diphosphate + 5 Isopentenyl diphosphate => All-trans-Octaprenyl diphosphate + 5 Diphosphate in the cytosol. Octaprenyl pyrophosphate synthase (EC 2.5.1.90), encoded by k141_192_19.
- 1,4-Dihydroxy-2-naphthoate + H+ + All-trans-Octaprenyl diphosphate => 2-Demethylmenaquinol 8 + CO2 + Diphosphate in the cytosol. 1,4-dihydroxy-2-naphthoate octaprenyltransferase (EC 2.5.1.74), encoded by k141_176_12.
- 4-Hydroxybenzoate + All-trans-Octaprenyl diphosphate => 3-Octaprenyl-4-hydroxybenzoate + Diphosphate in the cytosol. Hydroxybenzoate octaprenyltransferase (EC 2.5.1.39), no gene assigned.
- 3-Octaprenyl-4-hydroxybenzoate + H+ => 2-Octaprenylphenol + CO2 in the cytosol. Octaprenyl-hydroxybenzoate decarboxylase (EC 4.1.1.98), encoded by k141_176_12.
- 2-Octaprenylphenol + 0.5 O2 => 2-Octaprenyl-6-hydroxyphenol in the cytosol. 2-Octaprenylphenol hydroxylase, encoded by k141_118_1.
- Farnesyl diphosphate + 8 Isopentenyl diphosphate + H+ => 8 Diphosphate + Undecaprenyl diphosphate in the cytosol. Undecaprenyl diphosphate synthase (EC 2.5.1.31), encoded by k141_140_28 or (k141_140_28 and k141_192_19).
- Isopentenyl diphosphate <=> Dimethylallyl diphosphate in the cytosol. Isopentenyl-diphosphate D-isomerase (EC 5.3.3.2), encoded by k141_55_19.
- D-Erythrose 4-phosphate + H2O + NAD+ <=> 4-Phospho-D-erythronate + 2 H+ + NADH in the cytosol. Erythrose 4-phosphate dehydrogenase (EC 1.2.1.72), encoded by k141_149_8.
- ATP + GDP => AMP + H+ + Guanosine 3',5'-bis(diphosphate) in the cytosol. GDP diphosphokinase (EC 2.7.6.5), encoded by k141_116_38 or k141_127_16.
- H2O + Guanosine 3',5'-bis(diphosphate) => GDP + Diphosphate in the cytosol. Guanosine-3',5'-bis(diphosphate) 3'-diphosphatase (EC 3.1.7.2), encoded by k141_116_38 or k141_127_16.
- Oxidized glutathione + H+ + NADPH <=> 2 Reduced glutathione + NADP+ in the cytosol. Glutathione oxidoreductase (EC 1.8.1.7), encoded by k141_135_5 or k141_89_16.
- Reduced glutathione + H2O => Cys Gly + L-Glutamate in the periplasm. Glutathione hydralase (periplasmic) (EC 3.4.19.13), no gene assigned.
- GTP + H2O => 2-Amino-4-hydroxy-6-(erythro-1,2,3-trihydroxypropyl)dihydropteridine triphosphate + Formate + H+ in the cytosol. GTP cyclohydrolase I (EC 3.5.4.16), no gene assigned.
- 2-Amino-4-hydroxy-6-(erythro-1,2,3-trihydroxypropyl)dihydropteridine triphosphate + H2O => Dihydroneopterin monophosphate + H+ + Diphosphate in the cytosol. Dihydroneopterin triphosphate pyrophosphatase (EC 3.6.1.67), encoded by k141_128_12 or k141_14_1 or k141_193_20 or k141_89_80.
- Dihydroneopterin monophosphate + H2O => Dihydroneopterin + Phosphate in the cytosol. Dihydroneopterin monophosphate dephosphorylase (EC 3.6.1.-), encoded by k141_14_1 or k141_193_20 or k141_89_80.
- ATP + GTP => AMP + Guanosine 3'-diphosphate 5'-triphosphate + H+ in the cytosol. GTP diphosphokinase (EC 2.7.6.5), encoded by k141_116_38 or k141_127_16.
- Guanosine 3'-diphosphate 5'-triphosphate + H2O => GTP + Diphosphate in the cytosol. Guanosine 3'-diphosphate 5'-triphosphate 3'-diphosphatase (EC 3.1.7.2), encoded by k141_127_16.
- 4-Amino-5-hydroxymethyl-2-methylpyrimidine + ATP => 4-Amino-2-methyl-5-phosphomethylpyrimidine + ADP + H+ in the cytosol. Hydroxymethylpyrimidine kinase (ATP) (EC 2.7.1.49), encoded by k141_172_3 or k141_24_9.
- 4-Amino-2-methyl-5-phosphomethylpyrimidine + ATP => 2-Methyl-4-amino-5-hydroxymethylpyrimidine diphosphate + ADP in the cytosol. Phosphomethylpyrimidine kinase (EC 2.7.4.7), encoded by k141_149_19 or k141_172_3 or k141_24_9.
- 2-Methyl-4-amino-5-hydroxymethylpyrimidine diphosphate + H2O => 4-Amino-2-methyl-5-phosphomethylpyrimidine + H+ + Phosphate in the cytosol. 2-Methyl-4-amino-5-hydroxymethylpyrimidine diphosphatase, encoded by k141_116_78 or k141_160_48 or k141_81_2.
- Chorismate <=> Isochorismate in the cytosol. Isochorismate synthase (EC 5.4.4.2), no gene assigned.
- H2O + Isochorismate => 2,3-Dihydro-2,3-dihydroxybenzoate + Pyruvate in the cytosol. Isochorismatase (EC 3.3.2.1), no gene assigned.
- 2,3-Dihydro-2,3-dihydroxybenzoate + NAD+ <=> 2,3-Dihydroxybenzoate + H+ + NADH in the cytosol. 2,3-dihydro-2,3-dihydroxybenzoate dehydrogenase (EC 1.3.1.28), encoded by k141_160_66 or k141_68_42.
- 1-hydroxy-2-methyl-2-(E)-butenyl 4-diphosphate + H+ + NADH => H2O + Isopentenyl diphosphate + NAD+ in the cytosol. 1-hydroxy-2-methyl-2-(E)-butenyl 4-diphosphate reductase (ipdp) (EC 1.17.1.2), encoded by k141_89_77.
- ATP + Lipoate + H+ => Lipoyl-AMP + Diphosphate in the cytosol. Lipoate-ATP adenylate transferase (EC 2.7.7.63, 6.3.1.20), encoded by k141_89_55.
- Lipoyl-AMP => AMP + Lipoate (protein bound) in the cytosol. Lipoyl-adenylate protein ligase, encoded by k141_178_12 or k141_89_55.
- ATP + L-Threonine => ADP + H+ + L-Threonine O-3-phosphate in the cytosol. L threonine kinase (EC 2.7.1.177), encoded by k141_124_10.
- H+ + L-Threonine O-3-phosphate => D-1-Aminopropan-2-ol O-phosphate + CO2 in the cytosol. L threonine phosphate decarboxylase (EC 4.1.1.81), encoded by k141_128_65.
- 3-Methyl-2-oxobutanoate + H2O + 5,10-Methylenetetrahydrofolate => 2-Dehydropantoate + 5,6,7,8-Tetrahydrofolate in the cytosol. 3-methyl-2-oxobutanoate hydroxymethyltransferase (EC 2.1.2.11), no gene assigned.
- 2-Dehydropantoate + H+ + NADPH => NADP+ + (R)-Pantoate in the cytosol. 2-dehydropantoate 2-reductase (EC 1.1.1.169), encoded by k141_22_49.
- H2O + NAD+ => AMP + 2 H+ + NMN in the cytosol. NAD diphosphatase (EC 3.6.1.22, 3.6.1.9), encoded by k141_114_20.
- ATP + H+ + NMN => NAD+ + Diphosphate in the cytosol. Nicotinamide-nucleotide adenylyltransferase (EC 2.7.7.1, 2.7.7.18), encoded by k141_68_29.
- H2O + NMN => H+ + Nicotinamide + Alpha-D-Ribose 5-phosphate in the cytosol. NMN nucleosidase (EC 3.2.2.14), encoded by k141_20_15.
- H2O + Nicotinamide => Nicotinate + Ammonium in the cytosol. Nicotinamidase (EC 3.5.1.19), encoded by k141_116_35 or k141_128_15.
- ATP + H2O + Nicotinate + 5-Phospho-alpha-D-ribose 1-diphosphate => ADP + Nicotinate D-ribonucleotide + Phosphate + Diphosphate in the cytosol. Nicotinic acid mononucleotide pyrophosphorylase (EC 6.3.4.21), encoded by k141_14_9.
- ATP + NAD+ => ADP + H+ + NADP+ in the cytosol. NAD kinase (EC 2.7.1.23), encoded by k141_116_39.
- H2O + NAD+ => ADPribose + H+ + Nicotinamide in the cytosol. NAD nucleosidase (EC 3.2.2.5, 3.2.2.6, 3.5.1.-), no gene assigned.
- ATP + Deamino-NAD+ + Ammonium => AMP + H+ + NAD+ + Diphosphate in the cytosol. NAD synthase (nh3) (EC 6.3.1.5, 6.3.5.1), encoded by k141_14_10.
- H+ + N-Pantothenoylcysteine => CO2 + Pantetheine in the cytosol. PNCDC (EC 4.1.1.30), encoded by k141_8_8.
- 2-Succinyl-6-hydroxy-2,4-cyclohexadiene-1-carboxylate => H2O + O-Succinylbenzoate in the cytosol. O-succinylbenzoate-CoA synthase (EC 4.2.1.113), no gene assigned.
- ATP + CoA + O-Succinylbenzoate => AMP + Diphosphate + O-Succinylbenzoyl-CoA in the cytosol. O-succinylbenzoate-CoA ligase (EC 6.2.1.26), encoded by k141_178_5.
- O-Succinylbenzoyl-CoA => CoA + 1,4-Dihydroxy-2-naphthoate in the cytosol. Naphthoate synthase (EC 4.1.3.36), no gene assigned.
- H2O + Thiamine diphosphate => H+ + Phosphate + Thiamin monophosphate in the cytosol. Thiamin pyrophosphatase (EC 3.6.1.-, 3.6.1.15), encoded by k141_168_47 or k141_35_12.
- Hydroxymethylbilane => H2O + Uroporphyrinogen III in the cytosol. Uroporphyrinogen-III synthase (EC 4.2.1.75), no gene assigned.
- 4 H+ + Uroporphyrinogen III => 4 CO2 + Coproporphyrinogen III in the cytosol. Uroporphyrinogen decarboxylase (uroporphyrinogen III) (EC 4.1.1.37), no gene assigned.
- Coproporphyrinogen III + 2 H+ + O2 => 2 CO2 + 2 H2O + Protoporphyrinogen IX in the cytosol. Coproporphyrinogen oxidase (O2 required) (EC 1.3.3.3), encoded by k141_78_11.
- 1.5 O2 + Protoporphyrinogen IX => 3 H2O + Protoporphyrin in the cytosol. Protoporphyrinogen oxidase (aerobic) (EC 1.3.3.4), encoded by k141_128_56.
- Fe2+ + Protoporphyrin => 2 H+ + Protoheme in the cytosol. Ferrochelatase (EC 4.99.1.1), no gene assigned.
- 2 S-Adenosyl-L-methionine + Coproporphyrinogen III => 2 CO2 + 2 5'-Deoxyadenosine + 2 L-Methionine + Protoporphyrinogen IX in the cytosol. Oxygen Independent coproporphyrinogen-III oxidase (EC 1.3.98.3, 1.3.99.22), encoded by k141_78_11.
- 5'-Deoxyadenosine + H2O => 5'-deoxyribose + Adenine in the cytosol. 5'-deoxyadenosine nuclosidase, encoded by k141_128_14.
- H2O + Pyridoxine 5'-phosphate => Phosphate + Pyridoxine in the cytosol. Pyridoxine 5-phosphate phosphatase (EC 3.1.3.74), encoded by k141_168_47 or k141_175_5.
- ATP + Pyridoxine => ADP + H+ + Pyridoxine 5'-phosphate in the cytosol. Pyridoxine kinase (EC 2.7.1.35), encoded by k141_24_9.

Genes: k141_116_78, k141_160_48, k141_81_2, k141_22_44, k141_51_3, k141_124_30, k141_128_14, k141_21_22, k141_2_1, k141_180_4, k141_21_23, k141_128_58, k141_168_44, k141_7_33, k141_168_39, k141_168_38, k141_78_11, k141_160_66, k141_68_42, k141_113_10, k141_140_15, k141_89_63, k141_89_64, k141_91_2, k141_176_12, k141_178_36, k141_192_19, k141_89_77, k141_14_1, k141_193_20, k141_89_80, k141_128_12, k141_80_49, k141_22_49, k141_172_69, k141_149_8, k141_45_3, k141_140_16, k141_21_8, k141_116_38, k141_127_16, k141_86_6, k141_140_28, k141_135_5, k141_89_16, k141_172_3, k141_24_9, k141_168_47, k141_55_19, k141_178_12, k141_89_55, k141_124_10, k141_114_20, k141_116_39, k141_14_10, k141_14_9, k141_68_29, k141_20_15, k141_116_35, k141_128_15, k141_168_40, k141_118_1, k141_89_78, k141_175_5, k141_149_19, k141_8_8, k141_175_22, k141_128_56, k141_180_37, k141_168_41, k141_178_5, k141_35_12, k141_128_65, k141_128_20, k141_128_79, k141_119_14, k141_30_14

Subsystem: Cofactor and Prosthetic Group Biosynthesis